L2CBR_iJR904.glc.xml.l3fbc (SystemsBioinformatics/cbmpy): Anaplerotic Reactions
Organism: an organism or community that the file does not name
7 reactions.
The model file names no subsystems; reactions are grouped by the subsystem or pathway that their identifiers have in BiGG, VMH, KEGG or MetaCyc, so a group may be only a fragment of its pathway.

1. Isocitrate lyase (ICL), EC 4.1.3.1
   Isocitrate -> Glyoxylate + Succinate  (cytosol)

2. malate synthase (MALS), EC 2.3.3.9
   Acetyl-CoA + Glyoxylate + H2O -> Coenzyme A + H+ + L-Malate  (cytosol)

3. malic enzyme (NAD) (ME1), EC 1.1.1.38, 1.1.1.39
   L-Malate + Nicotinamide adenine dinucleotide -> CO2 + Nicotinamide adenine dinucleotide - reduced + Pyruvate  (cytosol)

4. malic enzyme (NADP) (ME2), EC 1.1.1.40
   L-Malate + Nicotinamide adenine dinucleotide phosphate -> CO2 + Nicotinamide adenine dinucleotide phosphate - reduced + Pyruvate  (cytosol)

5. inorganic diphosphatase (PPA), EC 3.6.1.1
   H2O + Diphosphate -> H+ + 2 Phosphate  (cytosol)

6. phosphoenolpyruvate carboxylase (PPC), EC 4.1.1.31
   CO2 + H2O + Phosphoenolpyruvate -> H+ + Oxaloacetate + Phosphate  (cytosol)

7. phosphoenolpyruvate carboxykinase (PPCK), EC 4.1.1.49
   ATP + Oxaloacetate -> ADP + CO2 + Phosphoenolpyruvate  (cytosol)